One subsystem of AGORA2 Salmonella enterica subsp enterica serovar Dublin str SL1438, a genome-scale metabolic model of Salmonella enterica subsp enterica serovar Dublin str SL1438, version 2.01: 6 reactions and 16 genes.

1. GTP:alpha-D-glucose-1-phosphate guanylyltransferase
   D-Glucose 1-phosphate + GTP + H+ => GDP-glucose + Diphosphate  (cytosol)
   Genes: SEEDSL_RS33025 or WP_000011576.1

2. CDP-3,6-dideoxy-D-glucose 2-epimerase
   CDP-3,6-dideoxy-D-glucose <=> CDP-3,6-dideoxy-D-mannose  (cytosol)
   Genes: SEEDSL_RS33810 or WP_000866685.1

3. ADP:glucose-1-phosphate adenylyltransferase
   ADP + D-Glucose 1-phosphate + H+ <=> ADP alpha-D-glucoside(2-) + phosphate  (cytosol)
   Genes: WP_001092256.1

4. Glucose-1-Phosphate Thymidylyltransferase, EC 2.7.7.24
   dTTP + D-Glucose 1-phosphate + H+ => dTDP-glucose(2-) + Diphosphate  (cytosol)
   Genes: WP_000857535.1 or SEEDSL_RS33795 or SEEDSL_RS43635 or WP_000676080.1

5. DTDPglucose 4, 6-Dehydratase, EC 4.2.1.46
   dTDP-glucose(2-) => dTDP-4-dehydro-6-deoxy-alpha-D-glucose(2-) + H2O  (cytosol)
   Genes: WP_000822143.1 or SEEDSL_RS43600 or SEEDSL_RS33800 or WP_000697846.1 or SEEDSL_RS43645

6. ATP:D-ribose-5-phosphate 1-phosphotransferase
   ATP + alpha-D-Ribose 5-phosphate <=> ADP + H+ + D-Ribose 1,5-bisphosphate  (cytosol)
   Genes: WP_000068095.1 or SEEDSL_RS38750

Subsystem: Nucleotide sugar metabolism